1307428.4 (emmamglass/Bacterial_Pathogens_GENRE_Database): Steroid biosynthesis
Organism: Fusobacterium nucleatum subsp. nucleatum ChDC F316
3 reactions and 1 gene.
The model file names no subsystems; reactions are grouped by the subsystem or pathway that their identifiers have in BiGG, VMH, KEGG or MetaCyc, so a group may be only a fragment of its pathway.
The model names genes by KEGG entries, such as aev:EI546_13790. These are probably homologs, not this organism's own genes.

- Zymosterol + S-Adenosyl-L-methionine => Fecosterol + S-Adenosyl-homocysteine + H+ in the cytosol. S-Adenosyl-L-Methionine:Zymosterol C-Methyltransferase (EC 2.1.1.41), encoded by aev:EI546_13790.
- Cycloartenol + S-Adenosyl-L-methionine <=> 24-Methylenecycloartanol + S-Adenosyl-homocysteine + H+ in the cytosol. R07481 (EC 2.1.1.41), encoded by aev:EI546_13790.
- Squalene 2,3-oxide <=> Cycloartenol in the cytosol. (S)-2,3-Epoxysqualene mutase (cyclizing, cycloartenol-forming) (EC 5.4.99.8), no gene assigned.